87541.3 (emmamglass/bacterialvaginosis_interactions): Lysine biosynthesis
Organism: Aerococcus christensenii
6 reactions and 11 genes.
The model file names no subsystems; reactions are grouped by the subsystem or pathway that their identifiers have in BiGG, VMH, KEGG or MetaCyc, so a group may be only a fragment of its pathway.
The model names genes by KEGG entries, such as net:Neut_0908. These are probably homologs, not this organism's own genes.

1. UDP-N-acetylmuramoyl-L-alanyl-D-glutamyl-meso-2,6-diaminopimeloyl-D-alanyl-D-alanine synthetase (rxn13914_c), EC 6.3.2.10, 6.3.2.15
   Ala-Ala + UDP-N-acetylmuramoyl-L-alanyl-D-gamma-glutamyl-meso-2-6-diaminopimelate + ATP <-> ADP + Phosphate + H+ + UDP-N-acetylmuramoyl-L-alanyl-D-glutamyl-6-carboxy-L-lysyl-D-alanyl- D-alanine  (cytosol)
   Genes: net:Neut_0908 or acg:AWM71_04315 or halk:CUU95_12670

2. N-Succinyl-LL-2,6-diaminoheptanedioate amidohydrolase (rxn01973_c), EC 3.5.1.18
   N-Succinyl-L-2,6-diaminopimelate + H2O <-> LL-2,6-Diaminopimelate + Succinate  (cytosol)
   Genes: stc:str1127 or lacy:A4V08_35160 or aun:AWM73_01810

3. Acetyl-L,L-diaminopimelate aminotransferase (rxn03086_c), EC 2.6.1.-
   N-acetyl-LL-2,6-diaminopimelate + 2-Oxoglutarate <-> L-2-Acetamido-6-oxopimelate + L-Glutamate  (cytosol)
   Genes: acit:HPK19_10510 or acg:AWM71_04250

4. 2-Aminoadipic Aminotransferase (rxn17384_c), EC 2.6.1.39
   L-2-Aminoadipate + 2-Oxoglutarate <-> 2-Oxoadipate + L-Glutamate  (cytosol)
   Genes: has:Halsa_2304 or kbs:EPA93_25850

5. (S)-2,3,4,5-tetrahydropyridine-2,6-dicarboxylate:NAD(P)+ oxidoreductase (rxn27816_c), EC 1.3.1.26
   tetrahydrodipicolinate + NAD <-> Dihydrodipicolinate + NADH + H+  (cytosol)
   Genes: acg:AWM71_01295

6. (S)-2,3,4,5-tetrahydropyridine-2,6-dicarboxylate:NAD(P)+ oxidoreductase (rxn27815_c), EC 1.3.1.26
   NADP + tetrahydrodipicolinate <-> NADPH + H+ + Dihydrodipicolinate  (cytosol)
   Genes: acg:AWM71_01295